Lactobacillus brevis strain G430 (Tjmoutinho/Lactobacillus): Glycolysis / Gluconeogenesis
Organism: Levilactobacillus brevis
22 reactions and 34 genes.
The model file names no subsystems; reactions are grouped by the subsystem or pathway that their identifiers have in BiGG, VMH, KEGG or MetaCyc, so a group may be only a fragment of its pathway.

1. ITP:oxaloacetate carboxy-lyase (adding ITP; phosphoenolpyruvate-forming) (rxn00519_c), EC 4.1.1.32
   Oxaloacetate + ITP <=> CO2 + Phosphoenolpyruvate + IDP  (cytosol)
   Genes: 1580_._129_._peg_._2365

2. ATP:pyruvate 2-O-phosphotransferase (rxn00148_c), EC 2.7.1.40
   ATP + Pyruvate <=> ADP + Phosphoenolpyruvate + H+  (cytosol)
   Genes: 1580_._129_._peg_._2136

3. 2-phospho-D-glycerate hydro-lyase (phosphoenolpyruvate-forming) (rxn00459_c), EC 4.2.1.11
   2-Phospho-D-glycerate <=> H2O + Phosphoenolpyruvate  (cytosol)
   Genes: 1580_._129_._peg_._323

4. Salicin 6-phosphate glucohydrolase (rxn03482_c), EC 3.2.1.86
   H2O + Salicin-6P => beta-D-Glucose 6-phosphate + Saligenin  (cytosol)
   Genes: (1580_._129_._peg_._215 or 1580_._129_._peg_._216 or 1580_._129_._peg_._931) or (1580_._129_._peg_._215 or 1580_._129_._peg_._216 or 1580_._129_._peg_._931)

5. beta-D-Glucose 6-phosphate ketol-isomerase (rxn02380_c), EC 5.3.1.9
   beta-D-Glucose 6-phosphate <=> D-fructose-6-phosphate  (cytosol)
   Genes: 1580_._129_._peg_._1825

6. ATP:beta-D-glucose 6-phosphotransferase (rxn01169_c), EC 2.7.1.1, 2.7.1.2
   ATP + beta-D-Glucose <=> ADP + H+ + beta-D-Glucose 6-phosphate  (cytosol)
   Genes: 1580_._129_._peg_._2238

7. alpha-D-Glucose 6-phosphate ketol-isomerase (rxn01977_c), EC 5.1.3.15, 5.3.1.9
   D-glucose-6-phosphate <=> beta-D-Glucose 6-phosphate  (cytosol)
   Genes: 1580_._129_._peg_._1825

8. D-Glyceraldehyde-3-phosphate:NAD+ oxidoreductase(phosphorylating) (rxn00781_c), EC 1.2.1.12, 1.2.1.59
   NAD + Phosphate + Glyceraldehyde3-phosphate <=> NADH + H+ + 1,3-Bisphospho-D-glycerate  (cytosol)
   Genes: 1580_._129_._peg_._320

9. ATP:3-phospho-D-glycerate 1-phosphotransferase (rxn01100_c), EC 2.7.2.3
   ATP + 3-Phosphoglycerate <=> ADP + 1,3-Bisphospho-D-glycerate  (cytosol)
   Genes: 1580_._129_._peg_._321

10. GTP:oxaloacetate carboxy-lyase (adding GTP;phosphoenolpyruvate-forming) (rxn00305_c), EC 4.1.1.32
   Oxaloacetate + GTP => CO2 + GDP + Phosphoenolpyruvate  (cytosol)
   Genes: 1580_._129_._peg_._2365

11. (S)-Lactate:NAD+ oxidoreductase (rxn00499_c), EC 1.1.1.27
   NAD + L-Lactate <=> NADH + Pyruvate + H+  (cytosol)
   Genes: (1580_._129_._peg_._10 or 1580_._129_._peg_._1293) or (1580_._129_._peg_._10 or 1580_._129_._peg_._1293)

12. pyruvate:thiamin diphosphate acetaldehydetransferase (decarboxylating) (rxn00011_c), EC 1.2.4.1, 2.2.1.6, 4.1.1.1
   Pyruvate + TPP + H+ => CO2 + 2-Hydroxyethyl-ThPP  (cytosol)
   Genes: 1580_._129_._peg_._1169 or (1580_._129_._peg_._13 and 1580_._129_._peg_._14)

13. 2-(alpha-Hydroxyethyl)thiamine diphosphate:lipoamide (rxn02342_c), EC 1.2.4.1
   Lipoamide + 2-Hydroxyethyl-ThPP <=> TPP + S-Acetyldihydrolipoamide  (cytosol)
   Genes: 1580_._129_._peg_._13 and 1580_._129_._peg_._14

14. acetyl-CoA:enzyme N6-(dihydrolipoyl)lysine S-acetyltransferase (rxn01871_c), EC 2.3.1.12
   Acetyl-CoA + Dihydrolipoamide <=> CoA + S-Acetyldihydrolipoamide  (cytosol)
   Genes: 1580_._129_._peg_._12

15. D-glyceraldehyde-3-phosphate aldose-ketose-isomerase (rxn00747_c), EC 5.3.1.1
   Glyceraldehyde3-phosphate <=> Glycerone-phosphate  (cytosol)
   Genes: 1580_._129_._peg_._322

16. D-Glucose-1-phosphate:D-glucose-1-phosphate 6-phosphotransferase (rxn00705_c), EC 2.7.1.41
   2 H+ + 2 Glucose-1-phosphate <=> D-Glucose + alpha-D-glucose-1,6-biphosphate  (cytosol)
   Genes: 1580_._129_._peg_._1839 or 1580_._129_._peg_._866 or 1580_._129_._peg_._906

17. D-glucose 1-epimerase (rxn01171_c), EC 5.1.3.3
   D-Glucose <=> beta-D-Glucose  (cytosol)
   Genes: 1580_._129_._peg_._2540 or 1580_._129_._peg_._543

18. Arbutin 6-phosphate glucohydrolase (rxn03481_c), EC 3.2.1.86
   H2O + Arbutin-6P => Quinol + beta-D-Glucose 6-phosphate  (cytosol)
   Genes: (1580_._129_._peg_._215 or 1580_._129_._peg_._216 or 1580_._129_._peg_._931) or (1580_._129_._peg_._215 or 1580_._129_._peg_._216 or 1580_._129_._peg_._931)

19. 2-Phospho-D-glycerate 2,3-phosphomutase (rxn01106_c), EC 5.4.2.1, 5.4.2.11, 5.4.2.12
   2-Phospho-D-glycerate <=> 3-Phosphoglycerate  (cytosol)
   Genes: 1580_._129_._peg_._1469 or 1580_._129_._peg_._2727

20. Ethanol:NAD+ oxidoreductase (rxn00543_c), EC 1.1.1.1, 1.1.1.71
   NAD + Ethanol <=> NADH + H+ + Acetaldehyde  (cytosol)
   Genes: (1580_._129_._peg_._1121 or 1580_._129_._peg_._1505 or 1580_._129_._peg_._2414 or 1580_._129_._peg_._643 or 1580_._129_._peg_._885) or (1580_._129_._peg_._1121 or 1580_._129_._peg_._1505 or 1580_._129_._peg_._2414 or 1580_._129_._peg_._643 or 1580_._129_._peg_._885)

21. Acetaldehyde:NAD+ oxidoreductase (rxn00506_c), EC 1.2.1.3, 1.2.1.5
   H2O + NAD + Acetaldehyde => NADH + Acetate + 2 H+  (cytosol)
   Genes: 1580_._129_._peg_._1153 or 1580_._129_._peg_._2256

22. alpha-D-Glucose 1-phosphate 1,6-phosphomutase (rxn00704_c), EC 5.4.2.2, 5.4.2.5
   Glucose-1-phosphate <=> D-glucose-6-phosphate  (cytosol)
   Genes: 1580_._129_._peg_._2541 or (1580_._129_._peg_._1086 or 1580_._129_._peg_._2520)